Tryptophan metabolism - Prochlorococcus sp. MIT 0801
KEGG pathway prm00380
Organism: Prochlorococcus sp. MIT 0801 (Prokaryotes > Bacteria > Cyanobacteriota > Prochlorococcus)
Genes are placed on KEGG's reference pathway by orthology. The organism may not use every step.
Class: Metabolism > Amino acid metabolism

[Reactions]
- Indole-3-acetaldehyde => Indole-3-acetate. Indole-3-acetaldehyde + NAD+ + H2O <=> Indole-3-acetate + NADH + H+ (R02678, EC 1.2.1.3). Catalysed by aldehyde dehydrogenase (NAD+): EW15_0440.
- 2-Oxoadipate => Glutaryl-CoA. 2-Oxoadipate + CoA + NAD+ <=> Glutaryl-CoA + CO2 + NADH + H+ (R01933, EC 1.2.1.-). Catalysed by dihydrolipoyl dehydrogenase: EW15_1775.
- 5-Hydroxyindoleacetaldehyde => 5-Hydroxyindoleacetate. 5-Hydroxyindoleacetaldehyde + NAD+ + H2O <=> 5-Hydroxyindoleacetate + H+ + NADH (R04903, EC 1.2.1.3). Catalysed by aldehyde dehydrogenase (NAD+): EW15_0440.
